One subsystem of Pantoea.dispersa_11_model (LanCong07/maize), a genome-scale metabolic model of Pantoea dispersa: 36 reactions.
The model file names no subsystems; reactions are grouped by the subsystem or pathway that their identifiers have in BiGG, VMH, KEGG or MetaCyc, so a group may be only a fragment of its pathway.

- N-Acetyl-D-mannosamine [extracellular space] + H+ [extracellular space] => N-Acetyl-D-mannosamine [cytosol] + H+ [cytosol]. N acetyl D mannosamine proton symport, no gene assigned. MetaNetX MNXR95276.
- Acetate [cytosol] + H+ [extracellular space] => Acetate [extracellular space] + H+ [cytosol]. Acetate reversible transport via proton symport, no gene assigned.
- AMP [extracellular space] + H+ [extracellular space] => AMP [cytosol] + H+ [cytosol]. AMP transport inout via proton symport, no gene assigned. MetaNetX MNXR95831.
- L Arginine phosphate [extracellular space] + H+ [extracellular space] <=> L Arginine phosphate [cytosol] + H+ [cytosol]. L arginine phosphate transport inout via proton symport, no gene assigned. MetaNetX MNXR95947.
- L-Asparagine [extracellular space] + H+ [extracellular space] => L-Asparagine [cytosol] + H+ [cytosol]. L asparagine reversible transport via proton symport, no gene assigned. MetaNetX MNXR96066.
- L-Aspartate [extracellular space] + ATP [cytosol] + H2O [cytosol] => ADP [cytosol] + L-Aspartate [cytosol] + H+ [cytosol] + Phosphate [cytosol]. L-aspartate transport via ABC system (EC 3.6.3.21), no gene assigned. Rhea 29039, 29040; MetaNetX MNXR96103.
- CMP [extracellular space] + H+ [extracellular space] => CMP [cytosol] + H+ [cytosol]. CMP transport inout via proton symport, no gene assigned. MetaNetX MNXR96805.
- ATP [cytosol] + Co2+ [extracellular space] + H2O [cytosol] => ADP [cytosol] + Co2+ [cytosol] + H+ [cytosol] + Phosphate [cytosol]. Cobalt transport via ABC system, no gene assigned. Rhea 32779, 32780; MetaNetX MNXR96862.
- ATP [cytosol] + L-Cystathionine [extracellular space] + H2O [cytosol] => ADP [cytosol] + L-Cystathionine [cytosol] + H+ [cytosol] + Phosphate [cytosol]. L cystine transport via ABC system, no gene assigned. MetaNetX MNXR97023.
- ATP [cytosol] + L-Cysteine [extracellular space] + H2O [cytosol] => ADP [cytosol] + L-Cysteine [cytosol] + H+ [cytosol] + Phosphate [cytosol]. L-cysteine transport via ABC system (EC 3.6.3.21), no gene assigned. Rhea 29783, 29784; MetaNetX MNXR97025.
- ATP [cytosol] + Copper [extracellular space] + H2O [cytosol] => ADP [cytosol] + Copper [cytosol] + H+ [cytosol] + Phosphate [cytosol]. Copper transport via ABC system (EC 3.6.3.4), no gene assigned. Rhea 10376, 10377; MetaNetX MNXR96952.
- DTMP [extracellular space] + H+ [extracellular space] => DTMP [cytosol] + H+ [cytosol]. DTMP transport inout via proton symport, no gene assigned. MetaNetX MNXR97805.
- Folate [extracellular space] + H+ [extracellular space] => Folate [cytosol] + H+ [cytosol]. Folate transport via proton simport, no gene assigned. MetaNetX MNXR99612.
- ATP [cytosol] + Glycine-glycine-glutamine tripeptide [extracellular space] + H2O [cytosol] => ADP [cytosol] + Glycine-glycine-glutamine tripeptide [cytosol] + H+ [cytosol] + Phosphate [cytosol]. Tripeptide transport, no gene assigned.
- GMP [extracellular space] + H+ [extracellular space] => GMP [cytosol] + H+ [cytosol]. GMP transport inout via proton symport, no gene assigned. MetaNetX MNXR100385.
- H+ [extracellular space] + L-Isoleucine [extracellular space] => H+ [cytosol] + L-Isoleucine [cytosol]. L isoleucine reversible transport via proton symport, no gene assigned. MetaNetX MNXR100822.
- ATP [cytosol] + H2O [cytosol] + Potassium [extracellular space] => ADP [cytosol] + H+ [cytosol] + Potassium [cytosol] + Phosphate [cytosol]. Potassium ABC transporter (EC 3.6.3.10, 3.6.3.12), no gene assigned. Rhea 16777, 16778; MetaNetX MNXR100657.
- H+ [extracellular space] + L-Leucine [extracellular space] => H+ [cytosol] + L-Leucine [cytosol]. L leucine reversible transport via proton symport, no gene assigned. MetaNetX MNXR101055.
- ATP [cytosol] + H2O [cytosol] + Manganese [extracellular space] => ADP [cytosol] + H+ [cytosol] + Manganese [cytosol] + Phosphate [cytosol]. Manganese transport via ABC system (EC 3.6.3.35), no gene assigned. Rhea 17365, 17366; MetaNetX MNXR101680.
- H+ [extracellular space] + Nitrite [extracellular space] => H+ [cytosol] + Nitrite [cytosol]. Nitrite transport in via proton symport, reversible, no gene assigned. MetaNetX MNXR101984.
- H+ [extracellular space] + L Ornithine [extracellular space] => H+ [cytosol] + L Ornithine [cytosol]. Ornithine transport in via proton symport, no gene assigned. MetaNetX MNXR102224.
- H+ [extracellular space] + Phosphoenolpyruvate [extracellular space] => H+ [cytosol] + Phosphoenolpyruvate [cytosol]. Phosphoenolpyruvate transport in via proton symport, no gene assigned. MetaNetX MNXR102493.
- ATP [cytosol] + H2O [cytosol] + Proline-histidine-glutamine tripeptide [extracellular space] => ADP [cytosol] + H+ [cytosol] + Phosphate [cytosol] + Proline-histidine-glutamine tripeptide [cytosol]. Tripeptide Opp3 transport, no gene assigned.
- H+ [extracellular space] + Riboflavin C17H20N4O6 [extracellular space] => H+ [cytosol] + Riboflavin C17H20N4O6 [cytosol]. Riboflavin transport in via proton symport, no gene assigned. MetaNetX MNXR104030.
- H+ [extracellular space] + L-Serine [extracellular space] => H+ [cytosol] + L-Serine [cytosol]. L serine reversible transport via proton symport, no gene assigned. Rhea 28887, 28888; MetaNetX MNXR104352.
- H+ [extracellular space] + Sulfate [extracellular space] => H+ [cytosol] + Sulfate [cytosol]. Sulfate transport in via proton symport, no gene assigned. Rhea 28574, 28575; MetaNetX MNXR104466.
- H+ [extracellular space] + L-Threonine [extracellular space] => H+ [cytosol] + L-Threonine [cytosol]. L threonine reversible transport via proton symport, no gene assigned. Rhea 28883, 28884; MetaNetX MNXR104850.
- H+ [extracellular space] + L-Tryptophan [extracellular space] => H+ [cytosol] + L-Tryptophan [cytosol]. L tryptophan reversible transport via proton symport, no gene assigned. Rhea 28879, 28880; MetaNetX MNXR104950.
- H+ [extracellular space] + UMP [extracellular space] => H+ [cytosol] + UMP [cytosol]. UMP transport in via proton symport, no gene assigned. MetaNetX MNXR105126.
- H+ [extracellular space] + L-Valine [extracellular space] => H+ [cytosol] + L-Valine [cytosol]. L valine reversible transport via proton symport, no gene assigned. MetaNetX MNXR105188.
- ATP [cytosol] + H2O [cytosol] + Zinc [extracellular space] => ADP [cytosol] + H+ [cytosol] + Phosphate [cytosol] + Zinc [cytosol]. Zinc transport via ABC system (EC 3.6.3.5), no gene assigned. Rhea 29795, 29796; MetaNetX MNXR105281.
Boundary reactions, extracellular space, both ways: Coenzyme A; Chloride; Dihydroxyacetone; D-Fructose 6-phosphate.
Boundary reactions, cytosol, both ways: Magnesium.

Subsystem: Transport